One subsystem of blankName (saracardoso/Metabolic_Models), a genome-scale metabolic model of Homo sapiens: 33 reactions and 16 genes.

1. MAR01847, EC 3.1.6.2
   H2O + sulfoglycolithocholate → glycolithocholate + H+ + sulfate  (cytosol)
   Genes: STS
   Evidence: PMID 1606923, 10049998 Closed in the default model.

2. MAR01848, EC 6.2.1.7
   AMP + choloyl-CoA + PPi → ATP + cholate + CoA  (endoplasmic reticulum)
   Genes: SLC27A5 or SLC27A2
   Evidence: PMID 10749848, 10884298, 438652 Closed in the default model.

3. MAR01875
   cholate [extracellular] + GSH [cytosol] + HCO3- [cytosol] ⇌ cholate [cytosol] + GSH [extracellular] + HCO3- [extracellular]
   Genes: SLC7A9 or SLCO1A2 or SLCO1B3
   Evidence: PMID 11076394, 11076396, 14579113

4. MAR01887
   chenodiol [extracellular] + HCO3- [cytosol] + S-glutathionyl-2-4-dinitrobenzene [cytosol] ⇌ chenodiol [cytosol] + HCO3- [extracellular] + S-glutathionyl-2-4-dinitrobenzene [extracellular]
   Genes: SLC7A9 or SLCO1A2 or SLCO1B3
   Evidence: PMID 11076394, 11076396, 14579113

5. MAR01853
   ATP [cytosol] + chenodiol [cytosol] + H2O [cytosol] → ADP [cytosol] + chenodiol [extracellular] + H+ [cytosol] + Pi [cytosol]
   Genes: ABCC2 or ABCC1
   Evidence: PMID 14716480, 15209530, 15297262 Closed in the default model.

6. MAR01864
   chenodiol [extracellular] + 2 Na+ [extracellular] → chenodiol [cytosol] + 2 Na+ [cytosol]
   Genes: SLC10A1 or SLC10A2
   Evidence: PMID 11076396, 11819755, 17404808, 6384004 Closed in the default model.

7. MAR01886
   chenodiol [extracellular] + glutathionyl-leukotriene C4 [cytosol] + HCO3- [cytosol] → chenodiol [cytosol] + glutathionyl-leukotriene C4 [extracellular] + HCO3- [extracellular]
   Genes: SLC7A9 or SLCO1A2 or SLCO1B3
   Evidence: PMID 11076394, 11076396, 14579113 Closed in the default model.

8. MAR01888
   chenodiol [extracellular] + HCO3- [cytosol] + S-glutathionyl-ethacrynic acid [cytosol] → chenodiol [cytosol] + HCO3- [extracellular] + S-glutathionyl-ethacrynic acid [extracellular]
   Genes: SLC7A9 or SLCO1A2 or SLCO1B3
   Evidence: PMID 11076394, 11076396, 14579113 Closed in the default model.

9. MAR01880
   cholate [extracellular] + glutathionyl-leukotriene C4 [cytosol] + HCO3- [cytosol] → cholate [cytosol] + glutathionyl-leukotriene C4 [extracellular] + HCO3- [extracellular]
   Genes: SLC7A9 or SLCO1A2 or SLCO1B3
   Evidence: PMID 11076394, 11076396, 14579113 Closed in the default model.

10. MAR01881
   cholate [extracellular] + HCO3- [cytosol] + S-glutathionyl-2-4-dinitrobenzene [cytosol] → cholate [cytosol] + HCO3- [extracellular] + S-glutathionyl-2-4-dinitrobenzene [extracellular]
   Genes: SLC7A9 or SLCO1A2 or SLCO1B3
   Evidence: PMID 11076394, 11076396, 14579113 Closed in the default model.

11. MAR01882
   cholate [extracellular] + HCO3- [cytosol] + S-glutathionyl-ethacrynic acid [cytosol] → cholate [cytosol] + HCO3- [extracellular] + S-glutathionyl-ethacrynic acid [extracellular]
   Genes: SLC7A9 or SLCO1A2 or SLCO1B3
   Evidence: PMID 11076394, 11076396, 14579113 Closed in the default model.

12. MAR01896
   ATP [cytosol] + bilirubin-bisglucuronoside [cytosol] + H2O [cytosol] → ADP [cytosol] + bilirubin-bisglucuronoside [extracellular] + H+ [cytosol] + Pi [cytosol]
   Genes: ABCC2 or ABCC1 or ABCC3
   Evidence: PMID 16983557, 16847695 Closed in the default model.

13. MAR01862
   glycocholate [extracellular] + Na+ [extracellular] → glycocholate [cytosol] + Na+ [cytosol]
   Genes: SLC10A1 or SLC10A2
   Evidence: PMID 15297262 Closed in the default model.

14. MAR01868
   ATP [cytosol] + glycocholate [cytosol] + H2O [cytosol] → ADP [cytosol] + glycocholate [extracellular] + H+ [cytosol] + Pi [cytosol]
   Genes: ABCB11 or ABCC3 or ABCC4 or SLC51A or SLC51B or ABCC11
   Evidence: PMID 12663868, 17404808, 11076396

15. MAR01863
   glycocholate [extracellular] + 2 Na+ [extracellular] → glycocholate [cytosol] + 2 Na+ [cytosol]
   Genes: SLC10A1 or SLC10A2
   Evidence: PMID 11076396, 11819755, 17404808, 6384004 Closed in the default model.

16. MAR01876
   glycocholate [extracellular] + GSH [cytosol] + HCO3- [cytosol] → glycocholate [cytosol] + GSH [extracellular] + HCO3- [extracellular]
   Genes: SLC7A9 or SLCO1A2 or SLCO1B3
   Evidence: PMID 11076394, 11076396, 14579113 Closed in the default model.

17. MAR01883
   glutathionyl-leukotriene C4 [cytosol] + glycocholate [extracellular] + HCO3- [cytosol] → glutathionyl-leukotriene C4 [extracellular] + glycocholate [cytosol] + HCO3- [extracellular]
   Genes: SLC7A9 or SLCO1A2 or SLCO1B3
   Evidence: PMID 11076394, 11076396, 14579113 Closed in the default model.

18. MAR01884
   glycocholate [extracellular] + HCO3- [cytosol] + S-glutathionyl-2-4-dinitrobenzene [cytosol] → glycocholate [cytosol] + HCO3- [extracellular] + S-glutathionyl-2-4-dinitrobenzene [extracellular]
   Genes: SLC7A9 or SLCO1A2 or SLCO1B3
   Evidence: PMID 11076394, 11076396, 14579113 Closed in the default model.

19. MAR01885
   glycocholate [extracellular] + HCO3- [cytosol] + S-glutathionyl-ethacrynic acid [cytosol] → glycocholate [cytosol] + HCO3- [extracellular] + S-glutathionyl-ethacrynic acid [extracellular]
   Genes: SLC7A9 or SLCO1A2 or SLCO1B3
   Evidence: PMID 11076394, 11076396, 14579113 Closed in the default model.

20. MAR01865
   2 Na+ [extracellular] + taurocholate [extracellular] → 2 Na+ [cytosol] + taurocholate [cytosol]
   Genes: SLC10A1 or SLC10A2
   Evidence: PMID 11076396, 11819755, 17404808, 6384004 Closed in the default model.

21. MAR01870
   ATP [cytosol] + H2O [cytosol] + taurocholate [cytosol] → ADP [cytosol] + H+ [cytosol] + Pi [cytosol] + taurocholate [extracellular]
   Genes: ABCB11 or ABCC3 or ABCC4 or SLC51A or SLC51B or ABCC11
   Evidence: PMID 12663868, 17404808, 11076396

22. MAR01877
   GSH [cytosol] + HCO3- [cytosol] + taurocholate [extracellular] → GSH [extracellular] + HCO3- [extracellular] + taurocholate [cytosol]
   Genes: SLC7A9 or SLCO1A2 or SLCO1B3
   Evidence: PMID 11076394, 11076396, 14579113 Closed in the default model.

23. MAR01889
   glutathionyl-leukotriene C4 [cytosol] + HCO3- [cytosol] + taurocholate [extracellular] → glutathionyl-leukotriene C4 [extracellular] + HCO3- [extracellular] + taurocholate [cytosol]
   Genes: SLC7A9 or SLCO1A2 or SLCO1B3
   Evidence: PMID 11076394, 11076396, 14579113 Closed in the default model.

24. MAR01890
   HCO3- [cytosol] + S-glutathionyl-2-4-dinitrobenzene [cytosol] + taurocholate [extracellular] → HCO3- [extracellular] + S-glutathionyl-2-4-dinitrobenzene [extracellular] + taurocholate [cytosol]
   Genes: SLC7A9 or SLCO1A2 or SLCO1B3
   Evidence: PMID 11076394, 11076396, 14579113 Closed in the default model.

25. MAR01891
   HCO3- [cytosol] + S-glutathionyl-ethacrynic acid [cytosol] + taurocholate [extracellular] → HCO3- [extracellular] + S-glutathionyl-ethacrynic acid [extracellular] + taurocholate [cytosol]
   Genes: SLC7A9 or SLCO1A2 or SLCO1B3
   Evidence: PMID 11076394, 11076396, 14579113 Closed in the default model.

26. MAR01866
   2 Na+ [extracellular] + taurochenodeoxycholate [extracellular] → 2 Na+ [cytosol] + taurochenodeoxycholate [cytosol]
   Genes: SLC10A1 or SLC10A2
   Evidence: PMID 11076396, 11819755, 17404808, 6384004 Closed in the default model.

27. MAR01872
   ATP [cytosol] + H2O [cytosol] + taurochenodeoxycholate [cytosol] → ADP [cytosol] + H+ [cytosol] + Pi [cytosol] + taurochenodeoxycholate [extracellular]
   Genes: ABCB11 or ABCC1 or ABCC3 or ABCC4 or SLC51A or SLC51B
   Evidence: PMID 12663868, 17404808, 11076396 Closed in the default model.

28. MAR01879
   GSH [cytosol] + HCO3- [cytosol] + taurochenodeoxycholate [extracellular] → GSH [extracellular] + HCO3- [extracellular] + taurochenodeoxycholate [cytosol]
   Genes: SLC7A9 or SLCO1A2 or SLCO1B3
   Evidence: PMID 11076394, 11076396, 14579113 Closed in the default model.

29. MAR01892
   glutathionyl-leukotriene C4 [cytosol] + HCO3- [cytosol] + taurochenodeoxycholate [extracellular] → glutathionyl-leukotriene C4 [extracellular] + HCO3- [extracellular] + taurochenodeoxycholate [cytosol]
   Genes: SLC7A9 or SLCO1A2 or SLCO1B3
   Evidence: PMID 11076394, 11076396, 14579113 Closed in the default model.

30. MAR01893
   HCO3- [cytosol] + S-glutathionyl-2-4-dinitrobenzene [cytosol] + taurochenodeoxycholate [extracellular] → HCO3- [extracellular] + S-glutathionyl-2-4-dinitrobenzene [extracellular] + taurochenodeoxycholate [cytosol]
   Genes: SLC7A9 or SLCO1A2 or SLCO1B3
   Evidence: PMID 11076394, 11076396, 14579113 Closed in the default model.

31. MAR01894
   HCO3- [cytosol] + S-glutathionyl-ethacrynic acid [cytosol] + taurochenodeoxycholate [extracellular] → HCO3- [extracellular] + S-glutathionyl-ethacrynic acid [extracellular] + taurochenodeoxycholate [cytosol]
   Genes: SLC7A9 or SLCO1A2 or SLCO1B3
   Evidence: PMID 11076394, 11076396, 14579113 Closed in the default model.

32. MAR01867
   glycochenodeoxycholate [extracellular] + 2 Na+ [extracellular] → glycochenodeoxycholate [cytosol] + 2 Na+ [cytosol]
   Genes: SLC10A1 or SLC10A2
   Evidence: PMID 11076396, 11819755, 17404808, 6384004 Closed in the default model.

33. MAR01874
   ATP [cytosol] + glycochenodeoxycholate [cytosol] + H2O [cytosol] → ADP [cytosol] + glycochenodeoxycholate [extracellular] + H+ [cytosol] + Pi [cytosol]
   Genes: ABCB11 or ABCC3 or ABCC4 or SLC51A or SLC51B
   Evidence: PMID 12663868, 17404808, 11076396 Closed in the default model.

Subsystem: Bile acid recycling